pyruvate fermentation to acetate II in Citrobacter portucalensis
Subsystem of Citrobacter_portucalensis_Metacyc (JunGeng/Microbiota-D3), a genome-scale metabolic model of Citrobacter portucalensis. It holds 3 reactions and 10 genes.

1. acetate kinase, EC 2.7.2.1
   acetate + ATP <-> acetyl phosphate + ADP  (system)
   Genes: eutP or ackA or WP_048235088.1 or WP_079934737.1 or WP_079935153.1

2. phosphate acetyltransferase;phosphotransacetylase, EC 2.3.1.8
   acetyl-CoA + phosphate <-> acetyl phosphate + CoA  (system)
   Genes: LY264_RS09480 or pta or WP_079935154.1

3. pyruvate dehydrogenase
   CoA + NAD+ + pyruvate -> acetyl-CoA + CO2 + NADH  (system)
   Genes: lpdA or WP_079934992.1